AGORA2 Pseudomonas stutzeri KOS6: Glutamate metabolism
Organism: Pseudomonas stutzeri KOS6
9 reactions and 14 genes.
Reactions are grouped by the subsystem they have in other AGORA2 strains.

- D-Glutamate <=> L-glutamate in the cytoplasm. glutamate racemase (EC 5.1.1.3), encoded by B597_RS28305.
- 4-Aminobutanoate + 2-Oxoglutarate <=> L-glutamate + Succinic semialdehyde in the cytoplasm. 4-aminobutyrate transaminase (EC 2.6.1.19), encoded by B597_RS36280.
- 2-Oxoglutarate + L-alanine <=> L-glutamate + Pyruvate in the cytoplasm. L-Alanine Transaminase (EC 2.6.1.2), no gene assigned.
- ATP + L-glutamate + Ammonium => ADP + L-glutamine + H+ + phosphate in the cytoplasm. Glutamine Synthetase (EC 6.3.1.2), encoded by B597_RS33085 or B597_RS38665 or B597_RS35100.
- 2 L-glutamate + NADP+ <=> 2-Oxoglutarate + L-glutamine + H+ + NADPH in the cytoplasm. L-Glutamate:NADP+ oxidoreductase (transaminating) (EC 1.4.1.13), encoded by B597_RS36035 and (B597_RS40765 or B597_RS31320 or B597_RS46605 or B597_RS36030 or B597_RS28045).
- L-glutamate + H2O + NADP+ <=> 2-Oxoglutarate + H+ + NADPH + Ammonium in the cytoplasm. glutamate dehydrogenase (NADP) (EC 1.4.1.4), encoded by B597_RS41220.
- L-glutamate + H2O + NAD+ => 2-Oxoglutarate + H+ + NADH + Ammonium in the cytoplasm. glutamate dehydrogenase (NAD) (EC 1.4.1.4), encoded by B597_RS45660.
- 1-Pyrroline-5-carboxylate + 2 H2O + NAD+ => L-glutamate + H+ + NADH in the cytoplasm. 1-pyrroline-5-carboxylate dehydrogenase (EC 1.5.1.12), encoded by B597_RS42705.
- L-Glutamate 5-semialdehyde + H2O + NAD+ => L-glutamate + 2 H+ + NADH in the cytoplasm. 1-pyrroline-5-carboxylate dehydrogenase (EC 1.5.1.12), encoded by B597_RS42705.

Genes: B597_RS36280, B597_RS33085, B597_RS38665, B597_RS35100, B597_RS45660, B597_RS41220, B597_RS36035, B597_RS40765, B597_RS31320, B597_RS46605, B597_RS36030, B597_RS28045, B597_RS28305, B597_RS42705